Cardiolipin Biosynthesis CL(i-12:0/i-21:0/i-14:0/a-21:0) (SMP0054119, PW055027)

Organism: Homo sapiens
Category: Disease

Description
Cardiolipin (CL) is an important component of the inner mitochondrial membrane where it constitutes about 20% of the total lipid composition. It is essential for the optimal function of numerous enzymes that are involved in mitochondrial energy metabolism. (Wikipedia) Cardiolipin biosynthesis occurs mainly in the mitochondria, but there also exists an alternative synthesis route for CDP-diacylglycerol that takes place in the endoplasmic reticulum. This second route may supplement this pathway. All membrane-localized enzymes are coloured dark green in the image. First, dihydroxyacetone phosphate (or glycerone phosphate) from glycolysis is used by the cytosolic enzyme glycerol-3-phosphate dehydrogenase [NAD(+)] to synthesize sn-glycerol 3-phosphate. Second, the mitochondrial outer membrane enzyme glycerol-3-phosphate acyltransferase esterifies an acyl-group to the sn-1 position of sn-glycerol 3-phosphate to form 1-acyl-sn-glycerol 3-phosphate (lysophosphatidic acid or LPA). Third, the enzyme 1-acyl-sn-glycerol-3-phosphate acyltransferase converts LPA into phosphatidic acid (PA or 1,2-diacyl-sn-glycerol 3-phosphate) by esterifying an acyl-group to the sn-2 position of the glycerol backbone. PA is then transferred to the inner mitochondrial membrane to continue cardiolipin synthesis. Fourth, magnesium-dependent phosphatidate cytidylyltransferase catalyzes the conversion of PA into CDP-diacylglycerol. Fifth, CDP-diacylglycerol--glycerol-3-phosphate 3-phosphatidyltransferase synthesizes phosphatidylglycerophosphate (PGP). Sixth, phosphatidylglycerophosphatase and protein-tyrosine phosphatase dephosphorylates PGP to form phosphatidylglycerol (PG). Last, cardiolipin synthase catalyzes the synthesis of cardiolipin by transferring a phosphatidyl group from a second CDP-diacylglycerol to PG. It requires a divalent metal cation cofactor. Newly synthesized cardiolipins undergo remodeling, a process carried out by the enzyme tafazzin. A mutated tafazzin gene disrupts this post-synthetic remodeling and causes Barth syndrome (BTHS), an X-linked human disease (PMID: 16973164). BTHS patients seem to lack acyl specificity and consequently, many potential cardiolipin species can exist (PMID: 16226238).

Proteins
Phosphatidate cytidylyltransferase 2 (CDS2, O95674); Cardiolipin synthase (CRLS1, Q9UJA2); CDP-diacylglycerol--glycerol-3-phosphate 3-phosphatidyltransferase, mitochondrial (PGS1, Q32NB8); Glycerol-3-phosphate acyltransferase 1, mitochondrial (GPAM, Q9HCL2); Glycerol-3-phosphate dehydrogenase [NAD(+)], cytoplasmic (GPD1, P21695); Phosphatidylglycerophosphatase and protein-tyrosine phosphatase 1 (PTPMT1, Q8WUK0); 1-acyl-sn-glycerol-3-phosphate acyltransferase epsilon (AGPAT5, Q9NUQ2)

Metabolites
CDP-DG(i-12:0/i-21:0); CDP-DG(i-14:0/a-21:0); CL(i-12:0/i-21:0/i-14:0/a-21:0); Coenzyme A; Cytidine monophosphate; Cytidine triphosphate; Dihydroxyacetone phosphate; Glycerol 3-phosphate; Hydrogen Ion; Isododecanoyl-CoA; Isoheneicosanoyl-CoA; LPA(i-12:0/0:0); NAD; NADH; PA(i-12:0/i-21:0); PG(i-12:0/i-21:0); PGP(i-12:0/i-21:0); Phosphate; Pyrophosphate; Water

Steps
1. NADH + Dihydroxyacetone phosphate + Hydrogen Ion => NAD + Glycerol 3-phosphate; enzyme: Glycerol-3-phosphate dehydrogenase [NAD(+)], cytoplasmic (GPD1)
2. Isododecanoyl-CoA + Glycerol 3-phosphate => Coenzyme A + LPA(i-12:0/0:0); enzyme: Glycerol-3-phosphate acyltransferase 1, mitochondrial (GPAM)
3. LPA(i-12:0/0:0) + Isoheneicosanoyl-CoA => Coenzyme A + PA(i-12:0/i-21:0); enzyme: 1-acyl-sn-glycerol-3-phosphate acyltransferase epsilon (AGPAT5)
4. Cytidine triphosphate + PA(i-12:0/i-21:0) => CDP-DG(i-12:0/i-21:0) + Pyrophosphate; enzyme: Phosphatidate cytidylyltransferase 2 (CDS2); EC 2.7.7.41
5. CDP-DG(i-12:0/i-21:0) + Glycerol 3-phosphate => Cytidine monophosphate + PGP(i-12:0/i-21:0); enzyme: CDP-diacylglycerol--glycerol-3-phosphate 3-phosphatidyltransferase, mitochondrial (PGS1); EC 2.7.8.5
6. Water + PGP(i-12:0/i-21:0) => Phosphate + PG(i-12:0/i-21:0); enzyme: Phosphatidylglycerophosphatase and protein-tyrosine phosphatase 1 (PTPMT1)
7. CDP-DG(i-14:0/a-21:0) + PG(i-12:0/i-21:0) => Cytidine monophosphate + CL(i-12:0/i-21:0/i-14:0/a-21:0); enzyme: Cardiolipin synthase (CRLS1)

Linked pathways
Glycolysis via Dihydroxyacetone phosphate

References
PMID 16678169, PMID 21173190, PMID 22409430, PMID 18238778, PMID 16460752, PMID 24549054, PMID 7772607, PMID 14702039, PMID 17974005